# Ascorbate and aldarate metabolism - Bacillus thuringiensis BMB171
KEGG pathway btb00053
Organism: Bacillus thuringiensis BMB171 (Prokaryotes > Bacteria > Bacilli > Bacillus)
Derived from the reference map by orthology, which does not show that the pathway is active here.
Class: Metabolism > Carbohydrate metabolism

Reactions
UDP-glucose => UDP-glucuronate. UDP-glucose + H2O + 2 NAD+ <=> UDP-glucuronate + 2 NADH + 2 H+ (R00286, EC 1.1.1.22). Catalysed by UDPglucose 6-dehydrogenase: ugd (BMB171_C4793).
L-Galactose => L-Galactono-1,4-lactone. L-Galactose + NAD+ <=> L-Galactono-1,4-lactone + NADH + H+ (R07675, EC 1.1.1.122). Catalysed by D-threo-aldose 1-dehydrogenase: BMB171_C3095.
D-Glucuronolactone <=> D-Glucarate. D-Glucuronolactone + NAD+ + 2 H2O <=> D-Glucarate + NADH + H+ (R02957, EC 1.2.1.3). Catalysed by aldehyde dehydrogenase (NAD+): BMB171_C1129, BMB171_C2534, dhaS (BMB171_C3229), BMB171_P0163.
2,5-Dioxopentanoate <=> 2-Oxoglutarate. 2,5-Dioxopentanoate + NADP+ + H2O <=> 2-Oxoglutarate + NADPH + H+ (R00264, EC 1.2.1.3). Catalysed by aldehyde dehydrogenase (NAD+): BMB171_C1129, BMB171_C2534, dhaS, BMB171_P0163.
